Drug metabolism in Homo sapiens (part 1 of 4)
Subsystem of Generic genome-scale metabolic model of Homo sapiens (QuantitativeBiology/ai-hackathon-humangem), a genome-scale metabolic model of Homo sapiens. It holds 572 reactions and 54 genes.

- 1'-OH-midazolam-glucuronide [extracellular] <-> 1'-OH-midazolam-glucuronide [cytosol]. uptake of 1-OH-midazolam-glucuronide into hepatocytes, no gene assigned. PMID 17498391.
- 1'-OH-midazolam-glucuronide [endoplasmic reticulum] <-> 1'-OH-midazolam-glucuronide [cytosol]. 1HMDGLUCitr, no gene assigned.
- 2 CoA + 2 FAD + 2 H2O + 2 NAD+ + 3'-S-hydroxy-pravastatin-CoA -> 2 acetyl-CoA + 2 FADH2 + 2 H+ + 2 NADH + O2 + 3'-S-hydroxy-pravastatin-tetranor-CoA in the mitochondria. enoyl-CoA hydratase (EC 1.3.99.-, 4.2.1.17, 1.1.1.211, 2.3.1.16), encoded by ACADVL or HADHA or HADHB. PMID 1680649.
- 3'-S-hydroxy-pravastatin-tetranor-CoA [mitochondria] <-> 3'-S-hydroxy-pravastatin-tetranor-CoA [cytosol]. 3HPVSTETCOAitm, no gene assigned.
- 3'-S-hydroxy-pravastatin-tetranor-CoA [peroxisome] <-> 3'-S-hydroxy-pravastatin-tetranor-CoA [cytosol]. 3HPVSTETCOAitx, no gene assigned.
- H2O + 3'-S-hydroxy-pravastatin-tetranor-CoA -> CoA + H+ + 3'-S-hydroxy-pravastatin-tetranor in the cytosol. 3HPVSTEThc, no gene assigned.
- ATP [cytosol] + H2O [cytosol] + 3'-S-hydroxy-pravastatin-tetranor [cytosol] -> ADP [cytosol] + H+ [cytosol] + Pi [cytosol] + 3'-S-hydroxy-pravastatin-tetranor [extracellular]. efflux of 3-S-hydroxy-pravastatin-tetranor into bile, encoded by ABCC2 or ABCB11 or ABCG2. PMID 16714062, 17177112.
- 3'-S-hydroxy-pravastatin-tetranor [cytosol] <-> 3'-S-hydroxy-pravastatin-tetranor [extracellular]. exit of 3-S-hydroxy-pravastatin-tetranor into hepatic vein, no gene assigned. PMID 1680649, 11192473, 9804052, 16714062, 18563955.
- SAM + 3-hydroxy-acetaminophen -> H+ + SAH + 3-methoxy-acetaminophen in the cytosol. formation of 3-methoxy-acetaminophen in hepatocytes, no gene assigned. PMID 6705983, 3936286, 12418493.
- PAPS + SAH + 3-methoxy-acetaminophen -> PAP + SAM + sulphate-conjugate-3-methoxy-acetaminophen in the cytosol. sulphation of 3-methoxy-acetaminophen in hepatocytes, no gene assigned. PMID 1026559, 11215692.
- PAP [endoplasmic reticulum] <-> PAP [cytosol]. PAPitr, no gene assigned.
- ATP [cytosol] + H2O [cytosol] + sulphate-conjugate-3-methoxy-acetaminophen [cytosol] -> ADP [cytosol] + H+ [cytosol] + Pi [cytosol] + sulphate-conjugate-3-methoxy-acetaminophen [extracellular]. efflux of sulphate-conjugate-3-methoxy-acetaminophen into hepatic vein, no gene assigned. PMID 1026559, 11215692.
- 3-methoxy-acetaminophen [cytosol] <-> 3-methoxy-acetaminophen [endoplasmic reticulum]. 3MEACMPitr, no gene assigned.
- SAH + UDP-glucuronate + 3-methoxy-acetaminophen -> SAM + UDP + glucuronide-conjugate of 3-methoxy-acetaminophen in the endoplasmic reticulum. glucuronidation of 3-methoxy-acetaminophen in hepatocytes (EC 2.4.1.17), encoded by UGT1A6 or UGT1A9 or UGT1A1. PMID 1026559, 11215692.
- glucuronide-conjugate of 3-methoxy-acetaminophen [cytosol] <-> glucuronide-conjugate of 3-methoxy-acetaminophen [endoplasmic reticulum]. GLC3MEACPitr, no gene assigned.
- ATP [cytosol] + H2O [cytosol] + 3-hydroxy-acetaminophen [cytosol] -> ADP [cytosol] + H+ [cytosol] + Pi [cytosol] + 3-hydroxy-acetaminophen [extracellular]. efflux of 3-OH-acetaminophen into hepatic vein, no gene assigned. PMID 1026559, 11215692.
- H+ + NADPH + O2 + 3-alpha-iso-pravastatin -> H2O + NADP+ + 5,6-epoxy-3-alpha-iso-pravastatin in the endoplasmic reticulum. cytochrome P450 (3-alpha-iso-pravastatin) (EC 1.14.13.-), encoded by CYP3A4. PMID 9929499, 1680649, 9804052, 11192474.
- 5,6-epoxy-3-alpha-iso-pravastatin [endoplasmic reticulum] <-> 5,6-epoxy-3-alpha-iso-pravastatin [cytosol]. 56EPPVSitr, no gene assigned.
- ATP [cytosol] + H2O [cytosol] + 5,6-epoxy-3-alpha-iso-pravastatin [cytosol] -> ADP [cytosol] + H+ [cytosol] + Pi [cytosol] + 5,6-epoxy-3-alpha-iso-pravastatin [extracellular]. efflux of 5,6-epoxy-3-alpha-iso-pravastatin into bile, encoded by ABCC2 or ABCB11 or ABCG2. PMID 16714062, 17177112.
- 5,6-epoxy-3-alpha-iso-pravastatin [cytosol] <-> 5,6-epoxy-3-alpha-iso-pravastatin [extracellular]. exit of 5,6-epoxy-3-alpha-iso-pravastatin into hepatic vein, no gene assigned. PMID 1680649, 11192473, 9804052, 16714062, 18563955.
- 5-hydroxy-fluvastatin-glucuronide [cytosol] <-> 5-hydroxy-fluvastatin-glucuronide [extracellular]. excretion of 5-hydroxy-fluvastatin-glucuronide, no gene assigned. PMID 8104114, 11368292.
- H2O + 6'-beta-carboxy-simvastatin-lactone form -> H+ + 6'-beta-carboxy-simvastatin-acid form in the cytosol. conversion of 6-beta-carboxy simvastatin lactone to acid form (EC 3.1.1.2), encoded by PON3. PMID 1976071, 9321523.
- ATP [cytosol] + H2O [cytosol] + 6'-beta-carboxy-simvastatin-acid form [cytosol] -> ADP [cytosol] + H+ [cytosol] + Pi [cytosol] + 6'-beta-carboxy-simvastatin-acid form [extracellular]. efflux of 6-beta-carboxy-simvastatin-acid form into bile, no gene assigned. PMID 19482594, 16321621, 15497697. ISBN:9780071769396
- 6'-beta-hydroxy-lovastatin lactone form [extracellular] <-> 6'-beta-hydroxy-lovastatin lactone form [cytosol]. uptake of 6-beta-hydroxy-lovastatin by hepatocytes, no gene assigned. PMID 16714062, 19785645.
- H2O + 6'-beta-hydroxy-lovastatin lactone form -> H+ + 6'-beta-hydroxy-lovastatin-acid form in the cytosol. conversion of lactone form of 6-beta-hydroxy-lovastatin to acid form (EC 3.1.1.2), encoded by PON3. PMID 7905377.
- 6'-beta-hydroxy-lovastatin-acid form -> 3'-hydroxy-iso-delta-4',5'-hydroxy acid form of lovastatin in the cytosol. acid catalyzed rearrangement of 6-beta-hydroxy-lovastatin-acid form, no gene assigned. PMID 7905377.
- ATP [cytosol] + H2O [cytosol] + 3'-hydroxy-iso-delta-4',5'-hydroxy acid form of lovastatin [cytosol] -> ADP [cytosol] + H+ [cytosol] + Pi [cytosol] + 3'-hydroxy-iso-delta-4',5'-hydroxy acid form of lovastatin [extracellular]. release of 3-hydroxy-iso-delta-4,5-hydroxy acid form of lovastatin into bile, encoded by ABCB1.
- 6'-beta-hydroxy-lovastatin-acid form [endoplasmic reticulum] <-> 6'-beta-hydroxy-lovastatin-acid form [cytosol]. 6HLVSTACIDitr, no gene assigned.
- 6'-beta-hydroxy-lovastatin lactone form [endoplasmic reticulum] <-> 6'-beta-hydroxy-lovastatin lactone form [cytosol]. 6HLVSTitr, no gene assigned.
- H2O + 6'-beta-hydroxy-methyl-simvastatin-lactone form -> H+ + 6'-beta-hydroxy-methyl-simvastatin-acid form in the cytosol. conversion of 6-beta-hydroxy-methyl simvastatin lactone to acid form (EC 3.1.1.2), encoded by PON3. PMID 1976071, 9321523.
- ATP [cytosol] + H2O [cytosol] + 6'-beta-hydroxy-methyl-simvastatin-acid form [cytosol] -> ADP [cytosol] + H+ [cytosol] + Pi [cytosol] + 6'-beta-hydroxy-methyl-simvastatin-acid form [extracellular]. efflux of 6-beta-hydroxy-methyl-simvastatin-acid into bile, no gene assigned. PMID 19482594, 16321621, 15497697. ISBN:9780071769396
- 6'-exomethylene-lovastatin lactone form [extracellular] <-> 6'-exomethylene-lovastatin lactone form [cytosol]. uptake of 6-exomethylene-lovastatin by hepatocytes, no gene assigned. PMID 16714062, 19785645.
- H2O + 6'-exomethylene-lovastatin lactone form -> H+ + 6'-exomethylene-lovastatin-acid form in the cytosol. conversion of lactone form of 6-exomethylene-lovastatin to acid form (EC 3.1.1.2), encoded by PON3. PMID 9929499, 15772423, 1929403.
- ATP [cytosol] + H2O [cytosol] + 6'-exomethylene-lovastatin-acid form [cytosol] -> ADP [cytosol] + H+ [cytosol] + Pi [cytosol] + 6'-exomethylene-lovastatin-acid form [extracellular]. release of 6-exomethylene-lovastatin-acid form into bile, encoded by ABCB1.
- 6'-exomethylene-lovastatin-acid form [endoplasmic reticulum] <-> 6'-exomethylene-lovastatin-acid form [cytosol]. 6MELVACIDitr, no gene assigned.
- 6'-exomethylene-lovastatin lactone form [endoplasmic reticulum] <-> 6'-exomethylene-lovastatin lactone form [cytosol]. 6MELVSTitr, no gene assigned.
- 6-hydroxy-fluvastatin-glucuronide [cytosol] <-> 6-hydroxy-fluvastatin-glucuronide [extracellular]. excretion of 6-hydroxy-fluvastatin-glucuronide, no gene assigned. PMID 8104114, 11368292.
- ATP [cytosol] + H2O [cytosol] + 6-hydroxy-fluvastatin [cytosol] -> ADP [cytosol] + H+ [cytosol] + Pi [cytosol] + 6-hydroxy-fluvastatin [extracellular]. efflux of 6-hydroxy-fluvastatin into bile for excretion into faeces, no gene assigned. PMID 16046661, 16026004, 11368292. ISBN:9780071769396
- H+ + NADPH + O2 + 3-alpha-iso-pravastatin -> H2O + NADP+ + 7-hydroxy-3-alpha-iso-pravastatin in the endoplasmic reticulum. cytochrome P450 (3-alpha-iso-pravastatin) (EC 1.14.13.-), encoded by CYP3A4. PMID 9929499, 1680649, 9804052, 11192474.
- 7-hydroxy-3-alpha-iso-pravastatin [endoplasmic reticulum] <-> 7-hydroxy-3-alpha-iso-pravastatin [cytosol]. 7HPVSitr, no gene assigned.
- ATP [cytosol] + H2O [cytosol] + 7-hydroxy-3-alpha-iso-pravastatin [cytosol] -> ADP [cytosol] + H+ [cytosol] + Pi [cytosol] + 7-hydroxy-3-alpha-iso-pravastatin [extracellular]. efflux of 7-hydroxy-3-alpha-iso-pravastatin into bile, encoded by ABCC2 or ABCB11 or ABCG2. PMID 16714062, 17177112.
- 7-hydroxy-3-alpha-iso-pravastatin [cytosol] <-> 7-hydroxy-3-alpha-iso-pravastatin [extracellular]. exit of 7-hydroxy-3-alpha-iso-pravastatin into hepatic vein, no gene assigned. PMID 1680649, 11192473, 9804052, 16714062, 18563955.
- H+ [extracellular] + allopurinol [extracellular] -> H+ [cytosol] + allopurinol [cytosol]. uptake of allopurinol by the enterocytes, no gene assigned. PMID 17655371.
- H2O + O2 + allopurinol -> H2O2 + oxypurinol in the cytosol. oxidation of allopurinol to oxypurinol in hepatocytes (EC 1.17.3.2, 1.2.3.1), encoded by AOX1 or XDH. PMID 17655371.
- oxypurinol + udp-ribose -> H+ + UDP + oxypurinol-1-riboside in the cytosol. conjugation of oxypurinol to oxypurinol-1-riboside, no gene assigned. PMID 17655371. ISBN:9780748760114
- oxypurinol-1-riboside [cytosol] <-> oxypurinol-1-riboside [extracellular]. release of oxypurinol-1-riboside into hepatic vein, no gene assigned. PMID 17655371.
- oxypurinol + udp-ribose -> H+ + UDP + oxypurinol-7-riboside in the cytosol. conjugation of oxypurinol to oxypurinol-7-riboside, no gene assigned. PMID 17655371. ISBN:9780748760114
- oxypurinol-7-riboside [cytosol] <-> oxypurinol-7-riboside [extracellular]. release of oxypurinol-7-riboside into hepatic vein, no gene assigned. PMID 17655371.
- oxypurinol [extracellular] <-> oxypurinol [cytosol]. uptake of oxypurinol by hepatocytes, encoded by SLC22A7. PMID 17655371.
- H+ [cytosol] + oxypurinol [cytosol] <-> H+ [extracellular] + oxypurinol [extracellular]. release of oxypurinol into portal blood, no gene assigned. PMID 17655371.
- allopurinol [extracellular] <-> allopurinol [cytosol]. uptake of allopurinol by the hepatocytes, encoded by SLC22A7. PMID 17655371.
- Na+ [extracellular] + allopurinol [extracellular] -> Na+ [cytosol] + allopurinol [cytosol]. uptake of allopurinol by the enterocytes, encoded by SLC28A2. PMID 14625347, 17722647.
- AM1Ac (cyclosporine) [cytosol] <-> AM1Ac (cyclosporine) [extracellular]. efflux of AM1Ac-cyclosporine into hepatic vein, no gene assigned. PMID 1788988, 8361996, 8595701, 3276417. https://link.springer.com/chapter/10.1007/978-1-4419-0840-7_2
- ATP [cytosol] + H2O [cytosol] + AM1c-glucuronide (cyclosporine) [cytosol] -> ADP [cytosol] + H+ [cytosol] + Pi [cytosol] + AM1c-glucuronide (cyclosporine) [extracellular]. efflux of AM1c-glucuronide into bile, no gene assigned. PMID 8361996, 8595701, 3276417, 1788988. https://link.springer.com/chapter/10.1007/978-1-4419-0840-7_2
- S-carboxy ibuprofen glucuronide [cytosol] <-> S-carboxy ibuprofen glucuronide [extracellular]. release of S-carboxy ibuprofen glucuronide into hepatic vein, no gene assigned. PMID 9515184.
- H2O + cerivastatin-M31 -> H+ + cerivastatin-M23 in the cytosol. hydrolysis of cerivastatin-M31 (lactone) to M23, no gene assigned. PMID 9172950, 11950779, 15801541.
- ATP [cytosol] + H2O [cytosol] + cerivastatin-M23 [cytosol] -> ADP [cytosol] + H+ [cytosol] + Pi [cytosol] + cerivastatin-M23 [extracellular]. efflux of cerivastatin-M23 into bile (EC 7.6.2.2), encoded by ABCG2. https://link.springer.com/chapter/10.1007/978-1-4419-0840-7_2
- cerivastatin-M23 [cytosol] <-> cerivastatin-M23 [extracellular]. exit of cerivastatin-M23 into hepatic vein, no gene assigned. PMID 10976657.
- deoxy-fluvastatin-dinor [cytosol] <-> deoxy-fluvastatin-dinor [extracellular]. exit of deoxy-fluvastatin-dinor into hepatic vein for excretion in urine, no gene assigned. PMID 8104114, 11368292.
- ATP [cytosol] + H2O [cytosol] + N-desisopropyl-fluvastatin [cytosol] -> ADP [cytosol] + H+ [cytosol] + Pi [cytosol] + N-desisopropyl-fluvastatin [extracellular]. efflux of N-desisopropyl-fluvastatin into bile for excretion into faeces, no gene assigned. PMID 16046661, 16026004, 11368292. ISBN:9780071769396
- ATP [cytosol] + H2O [cytosol] + 31-O-Desmethyl,19-Hydroxy,37, 39-Epoxy-tacrolimus [cytosol] -> ADP [cytosol] + H+ [cytosol] + Pi [cytosol] + 31-O-Desmethyl,19-Hydroxy,37, 39-Epoxy-tacrolimus [extracellular]. efflux of 31-O-Desmethyl,19-Hydroxy,37, 39-Epoxy-tacrolimus into bile, no gene assigned. PMID 10348790, 17965516, 12190331, 7534100.
- 31-O-Desmethyl,19-Hydroxy,37, 39-Epoxy-tacrolimus [cytosol] -> 31-O-Desmethyl,19-Hydroxy,37, 39-Epoxy-tacrolimus [extracellular]. exit of 31-O-Desmethyl,19-Hydroxy,37, 39-Epoxy-tacrolimus into hepatic vein, no gene assigned. PMID 10348790, 17965516, 12190331, 7534100.
- des-isopropyl-dihydro-fluvastatin-tetranor-glucuronide [cytosol] <-> des-isopropyl-dihydro-fluvastatin-tetranor-glucuronide [extracellular]. excretion of des-isopropyl-dihydro-fluvastatin..., no gene assigned. PMID 8104114, 11368292.
- des-isopropyl-dihydro-fluvastatin-tetranor [cytosol] <-> des-isopropyl-dihydro-fluvastatin-tetranor [extracellular]. excretion of des-isopropyl-dihydro-fluvastatin-tetranor, no gene assigned. PMID 8104114, 11368292.
- ATP [cytosol] + H2O [cytosol] + glucuronide-conjugate of 3-methoxy-acetaminophen [cytosol] -> ADP [cytosol] + H+ [cytosol] + Pi [cytosol] + glucuronide-conjugate of 3-methoxy-acetaminophen [extracellular]. efflux of glucuronide-conjugate of 3-methoxy-acetaminophen into hepatic vein, no gene assigned. PMID 1026559, 11215692.
- ATP [cytosol] + H2O [cytosol] + glucuronide-thiomethyl-acetaminophen conjugate [cytosol] -> ADP [cytosol] + H+ [cytosol] + Pi [cytosol] + glucuronide-thiomethyl-acetaminophen conjugate [extracellular]. efflux of glucuronide-thiomethyl-acetaminophen conjugate into hepatic vein, no gene assigned. PMID 1026559, 11215692.
- urate [cytosol] + ibuprofen-R [extracellular] <-> urate [extracellular] + ibuprofen-R [cytosol]. uptake of ibuprofen-R into hepatocytes, no gene assigned. PMID 9918568, 21389119, 10462545, 18309312, 12883891.
- urate [cytosol] + ibuprofen-S [extracellular] <-> urate [extracellular] + ibuprofen-S [cytosol]. uptake of ibuprofen-S into hepatocytes, no gene assigned. PMID 9918568, 21389119, 10462545, 18309312, 12883891.
- ATP [cytosol] + H2O [cytosol] + ibuprofen-S [cytosol] -> ADP [cytosol] + H+ [cytosol] + Pi [cytosol] + ibuprofen-S [extracellular]. biliary excretion of ibuprofen from hepatocytes, no gene assigned. PMID 20032540.
- ibuprofen-S [extracellular] <-> ibuprofen-S [cytosol]. passive diffusion of ibuprofen_S, no gene assigned. PMID 20726987.
- ibuprofen-S [cytosol] <-> ibuprofen-S [endoplasmic reticulum]. IBUP_Sitr, no gene assigned.
- UDP-glucuronate + ibuprofen-S -> UDP + ibuprofen acyl glucuronide in the endoplasmic reticulum. glucuronidation of ibuprofen in hepatocytes (EC 2.4.1.17), encoded by UGT2B7 or UGT1A9 or UGT1A3. PMID 21862693, 11154740, 10836148, 20926620.
- ibuprofen acyl glucuronide [endoplasmic reticulum] <-> ibuprofen acyl glucuronide [cytosol]. IBUPGLUCitr, no gene assigned.
- ibuprofen acyl glucuronide [extracellular] <-> ibuprofen acyl glucuronide [cytosol]. uptake of ibuprofen acyl glucuronide into hepatocytes, no gene assigned.
- ATP [cytosol] + H2O [cytosol] + ibuprofen acyl glucuronide [cytosol] -> ADP [cytosol] + H+ [cytosol] + Pi [cytosol] + ibuprofen acyl glucuronide [extracellular]. release of iboprofen acyl glucuronides into the portal blood, no gene assigned. PMID 19889793.
- H+ + NADPH + O2 + ibuprofen-S -> 1-hydroxy S-ibuprofen + H2O + NADP+ in the endoplasmic reticulum. oxidation of S-ibuprofen to 1-hydroxy ibuprofen (EC 1.14.13.-), encoded by CYP2C9. PMID 12296989.
- 1-hydroxy S-ibuprofen + UDP-glucuronate -> 1-hydroxy S-ibuprofen-glucuronide + UDP in the endoplasmic reticulum. glucuronidation of 1-hydroxy ibuprofen (EC 2.4.1.17), encoded by UGT2B7 or UGT1A9 or UGT1A3. PMID 9515184.
- 1-hydroxy S-ibuprofen-glucuronide [endoplasmic reticulum] <-> 1-hydroxy S-ibuprofen-glucuronide [cytosol]. 1HIBUPGLUitr, no gene assigned.
- 1-hydroxy S-ibuprofen-glucuronide [cytosol] <-> 1-hydroxy S-ibuprofen-glucuronide [extracellular]. release of 1-hydroxy S-ibuprofen-glucuronide into hepatic vein, no gene assigned. PMID 9515184.
- 1-hydroxy S-ibuprofen [endoplasmic reticulum] <-> 1-hydroxy S-ibuprofen [cytosol]. 1HIBUP_Sitr, no gene assigned.
- 1-hydroxy S-ibuprofen [cytosol] <-> 1-hydroxy S-ibuprofen [extracellular]. release of 1-hydroxy-ibuprofen into hepatic vein, no gene assigned. PMID 9515184.
- H+ + NADPH + O2 + ibuprofen-S -> H2O + NADP+ + 2-hydroxy-S-ibuprofen in the endoplasmic reticulum. oxidation of S-ibuprofen to 2-hydroxy-ibuprofen in heaptocytes (EC 1.14.13.-, 1.14.14.1), encoded by CYP2C9 or CYP2C8 or CYP3A4 or CYP2C19. PMID 9296349, 12296989, 18787056.
- UDP-glucuronate + 2-hydroxy-S-ibuprofen -> UDP + 2-hydroxy S-ibuprofen-glucuronide in the endoplasmic reticulum. glucuronidation of S-2-hydroxy ibuprofen (EC 2.4.1.17), encoded by UGT2B7 or UGT1A9 or UGT1A3. PMID 9515184.
- 2-hydroxy S-ibuprofen-glucuronide [endoplasmic reticulum] <-> 2-hydroxy S-ibuprofen-glucuronide [cytosol]. 2HIBUPGLUC_Sitr, no gene assigned.
- 2-hydroxy S-ibuprofen-glucuronide [cytosol] <-> 2-hydroxy S-ibuprofen-glucuronide [extracellular]. release of 2-hydroxy S-ibuprofen-glucuronide into hepatic vein, no gene assigned. PMID 9515184.
- 2-hydroxy-S-ibuprofen [endoplasmic reticulum] <-> 2-hydroxy-S-ibuprofen [cytosol]. 2HIBUP_Sitr, no gene assigned.
- 2-hydroxy-S-ibuprofen [cytosol] <-> 2-hydroxy-S-ibuprofen [extracellular]. release of S-2-hydroxy-ibuprofen into hepatic vein, no gene assigned. PMID 9515184.
- H+ + NADPH + O2 + ibuprofen-S -> H2O + NADP+ + 3-hydroxy S-ibuprofen in the endoplasmic reticulum. oxidation of S-ibuprofen to 3-hydroxy-ibuprofen in heaptocytes (EC 1.14.13.-, 1.14.14.1), encoded by CYP2C9 or CYP2C8 or CYP3A4 or CYP2C19. PMID 9296349, 18787056.
- UDP-glucuronate + 3-hydroxy S-ibuprofen -> UDP + 3-hydroxy S-ibuprofen-glucuronide in the endoplasmic reticulum. glucuronidation of S-3-hydroxy ibuprofen (EC 2.4.1.17), encoded by UGT2B7 or UGT1A9 or UGT1A3. PMID 9515184.
- 3-hydroxy S-ibuprofen-glucuronide [endoplasmic reticulum] <-> 3-hydroxy S-ibuprofen-glucuronide [cytosol]. 3HIBUPGLUC_Sitr, no gene assigned.
- 3-hydroxy S-ibuprofen-glucuronide [cytosol] <-> 3-hydroxy S-ibuprofen-glucuronide [extracellular]. release of 3-hydroxy S-ibuprofen-glucuronide into hepatic vein, no gene assigned. PMID 9515184.
- 3-hydroxy S-ibuprofen [endoplasmic reticulum] <-> 3-hydroxy S-ibuprofen [cytosol]. 3HIBUP_Sitr, no gene assigned.
- 3-hydroxy S-ibuprofen [cytosol] <-> 3-hydroxy S-ibuprofen [extracellular]. release of S-3-hydroxy-ibuprofen into hepatic vein, no gene assigned. PMID 9515184.
- O2 + 3-hydroxy S-ibuprofen -> H+ + H2O + S-carboxy ibuprofen in the cytosol. oxidation of S-3-hydroxy ibuprofen to S-carboxy ibuprofen (EC 1.14.13.-), encoded by CYP2C9. PMID 9515184, 12296989, 9296349.
- S-carboxy ibuprofen [cytosol] <-> S-carboxy ibuprofen [extracellular]. release of S-carboxy ibuprofen into hepatic vein, no gene assigned. PMID 9515184.
- S-carboxy ibuprofen [cytosol] <-> S-carboxy ibuprofen [endoplasmic reticulum]. CARIBUP_Sitr, no gene assigned.
- UDP-glucuronate + S-carboxy ibuprofen -> UDP + S-carboxy ibuprofen glucuronide in the endoplasmic reticulum. glucuronidation of S-carboxy ibuprofen (EC 2.4.1.17), encoded by UGT2B7 or UGT1A9 or UGT1A3. PMID 9515184.
- S-carboxy ibuprofen glucuronide [cytosol] <-> S-carboxy ibuprofen glucuronide [endoplasmic reticulum]. CARIBUPGLU_Sitr, no gene assigned.
- ATP + CoA + ibuprofen-R -> AMP + PPi + ibuprofen-CoA-R form in the cytosol. thioesterification of ibuprofen_R in hepatocytes (EC 6.2.1.3), encoded by ACSL1. PMID 10725307, 1859831, 8381432, 18988084.
- ibuprofen-CoA-R form <-> ibuprofen-CoA-S form in the cytosol. chiral conversion of R to S form of iburpofen in hepatocytes (EC 5.1.99.4), encoded by AMACR. PMID 8381432, 19949916.
- H2O + ibuprofen-CoA-S form -> CoA + H+ + ibuprofen-S in the cytosol. hydrolysis of ibuprofen-CoA in hepatocytes (EC 3.1.2.2, 3.1.2.27, 3.1.2.-), encoded by ACOT8 or ACOT2 or ACOT11 or ACOT4. PMID 9299485.
- taurine + ibuprofen-CoA-S form -> CoA + H+ + taurine conjugate of S-ibuprofen in the cytosol. taurine conjugation of S-ibuprofen, no gene assigned.
- taurine conjugate of S-ibuprofen [cytosol] <-> taurine conjugate of S-ibuprofen [extracellular]. release of taurine conjugate of S-ibuprofen into hepatic vein, no gene assigned. PMID 9515184.
- ibuprofen-R [extracellular] <-> ibuprofen-R [cytosol]. passive diffusion of ibuprofen_R, no gene assigned. PMID 20726987.
- ibuprofen-R [cytosol] <-> ibuprofen-R [endoplasmic reticulum]. IBUP_Ritr, no gene assigned.
- H+ + NADPH + O2 + ibuprofen-R -> H2O + NADP+ + 2-hydroxy-R-ibuprofen in the endoplasmic reticulum. oxidation of R-ibuprofen to 2-hydroxy-ibuprofen in heaptocytes (EC 1.14.13.-, 1.14.14.1), encoded by CYP2C9 or CYP2C8 or CYP3A4 or CYP2C19. PMID 9296349, 18787056.
- 2-hydroxy-R-ibuprofen [endoplasmic reticulum] <-> 2-hydroxy-R-ibuprofen [cytosol]. 2HIBUP_Ritr, no gene assigned.
- 2-hydroxy-R-ibuprofen [cytosol] <-> 2-hydroxy-R-ibuprofen [extracellular]. release of R-2-hydroxy-ibuprofen into hepatic vein, no gene assigned. PMID 9515184.
- H+ + NADPH + O2 + ibuprofen-R -> H2O + NADP+ + 3-hydroxy R-ibuprofen in the endoplasmic reticulum. oxidation of R-ibuprofen to 3-hydroxy-ibuprofen in heaptocytes (EC 1.14.13.-, 1.14.14.1), encoded by CYP2C9 or CYP2C8 or CYP3A4 or CYP2C19. PMID 9296349, 18787056.
- 3-hydroxy R-ibuprofen [endoplasmic reticulum] <-> 3-hydroxy R-ibuprofen [cytosol]. 3HIBUP_Ritr, no gene assigned.
- 3-hydroxy R-ibuprofen [cytosol] <-> 3-hydroxy R-ibuprofen [extracellular]. release of R-3-hydroxy-ibuprofen into hepatic vein, no gene assigned. PMID 9515184.
- O2 + 3-hydroxy R-ibuprofen -> H+ + H2O + R-carboxy ibuprofen in the cytosol. oxidation of R-3-hydroxy ibuprofen to R-carboxy ibuprofen (EC 1.14.13.-), encoded by CYP2C9. PMID 9515184, 12296989, 9296349.
- R-carboxy ibuprofen [cytosol] <-> R-carboxy ibuprofen [extracellular]. release of R-carboxy ibuprofen into hepatic vein, no gene assigned. PMID 9515184.
- Losartan-E3174/ losartan-M6 [extracellular] <-> Losartan-E3174/ losartan-M6 [cytosol]. uptake of Losartan-E3174 into hepatocytes via diffusion, no gene assigned. PMID 16029066.
- chloride [cytosol] + Losartan-E3174/ losartan-M6 [extracellular] <-> chloride [extracellular] + Losartan-E3174/ losartan-M6 [cytosol]. uptake of Losartan-E3174 into hepatocytes, no gene assigned. PMID 12024214.
- chloride [cytosol] + Losartan-N2-glucuronide / Losartan-M7 [extracellular] <-> chloride [extracellular] + Losartan-N2-glucuronide / Losartan-M7 [cytosol]. uptake of Losartan-N2-glucuronide / Losartan-M7 into hepatocytes, no gene assigned. PMID 12024214.
- chloride [cytosol] + Losartan [extracellular] <-> chloride [extracellular] + Losartan [cytosol]. uptake of losartan via antiport into enterocytes, no gene assigned. PMID 12024214.
- chloride [extracellular] + Torasemide-M1 [cytosol] <-> chloride [cytosol] + Torasemide-M1 [extracellular]. efflux of Torasemide-M1 into hepatic vein, no gene assigned. PMID 9474471. https://link.springer.com/chapter/10.1007/978-1-4419-0840-7_2
- chloride [extracellular] + Torasemide-M3 [cytosol] <-> chloride [cytosol] + Torasemide-M3 [extracellular]. efflux of Torasemide-M3 into hepatic vein, no gene assigned. PMID 9474471. https://link.springer.com/chapter/10.1007/978-1-4419-0840-7_2
- chloride [extracellular] + Torasemide-M5 [cytosol] <-> chloride [cytosol] + Torasemide-M5 [extracellular]. efflux of Torasemide-M5 into hepatic vein, no gene assigned. PMID 9474471. https://link.springer.com/chapter/10.1007/978-1-4419-0840-7_2
- chloride [extracellular] + Torasemide [cytosol] <-> chloride [cytosol] + Torasemide [extracellular]. efflux of Torasemide into hepatic vein, no gene assigned. PMID 9474471. https://link.springer.com/chapter/10.1007/978-1-4419-0840-7_2
- HCO3- [cytosol] + Torasemide [extracellular] <-> HCO3- [extracellular] + Torasemide [cytosol]. uptake of torasemide into enterocytes via antiport, no gene assigned. https://link.springer.com/chapter/10.1007/978-1-4419-0840-7_2
- HCO3- [cytosol] + 2-hydroxy-atorvastatin-acid / ortho-hydroxy-atorvastatin acid [extracellular] <-> HCO3- [extracellular] + 2-hydroxy-atorvastatin-acid / ortho-hydroxy-atorvastatin acid [cytosol]. uptake of 2-hydroxy-atorvastatin-acid into hepatocytes, encoded by SLCO1B1 or SLCO2B1. https://link.springer.com/chapter/10.1007/978-1-4419-0840-7_2
- HCO3- [cytosol] + 2-hydroxy-atorvastatin-lactone / ortho-hydroxy-atorvastatin lactone [extracellular] <-> HCO3- [extracellular] + 2-hydroxy-atorvastatin-lactone / ortho-hydroxy-atorvastatin lactone [cytosol]. uptake of 2-hydroxy-atorvastatin-lactone into hepatocytes, encoded by SLCO1B1 or SLCO2B1. https://link.springer.com/chapter/10.1007/978-1-4419-0840-7_2
- HCO3- [cytosol] + 3'-alpha,5'beta-dihydroxy-pravastatin / 3'-alpha5'beta6'beta-trihydroxy pravastatin [extracellular] <-> HCO3- [extracellular] + 3'-alpha,5'beta-dihydroxy-pravastatin / 3'-alpha5'beta6'beta-trihydroxy pravastatin [cytosol]. uptake of 3-alpha-5-beta-dihydroxy pravastatin by hepatocytes, encoded by SLCO1B1 or SLCO2B1. PMID 17177112.
- HCO3- [cytosol] + 3'-S-hydroxy-pravastatin [extracellular] <-> HCO3- [extracellular] + 3'-S-hydroxy-pravastatin [cytosol]. uptake of 3-hydroxy pravastatin by hepatocytes, encoded by SLCO1B1 or SLCO2B1. PMID 17177112.
- HCO3- [cytosol] + 3-alpha-iso-pravastatin [extracellular] <-> HCO3- [extracellular] + 3-alpha-iso-pravastatin [cytosol]. uptake of 3-alpha-iso-pravastatin by hepatocytes, encoded by SLCO1B1 or SLCO2B1. PMID 17177112.
- HCO3- [cytosol] + 4-hydroxy-atorvastatin-acid / para-hydroxy-atorvastatin acid [extracellular] <-> HCO3- [extracellular] + 4-hydroxy-atorvastatin-acid / para-hydroxy-atorvastatin acid [cytosol]. uptake of 4-hydroxy-atorvastatin-acid into hepatocytes, encoded by SLCO1B1 or SLCO2B1. https://link.springer.com/chapter/10.1007/978-1-4419-0840-7_2
- HCO3- [cytosol] + 4-hydroxy-atorvastatin-lactone / para-hydroxy-atorvastatin lactone [extracellular] <-> HCO3- [extracellular] + 4-hydroxy-atorvastatin-lactone / para-hydroxy-atorvastatin lactone [cytosol]. uptake of 4-hydroxy-atorvastatin-lactone into hepatocytes, encoded by SLCO1B1 or SLCO2B1. https://link.springer.com/chapter/10.1007/978-1-4419-0840-7_2
- HCO3- [cytosol] + 6-epipravastatin [extracellular] <-> HCO3- [extracellular] + 6-epipravastatin [cytosol]. uptake of 6-epi-pravastatin by hepatocytes, encoded by SLCO1B1 or SLCO2B1. PMID 17177112.
- HCO3- [cytosol] + atorvastatin-acid [extracellular] <-> HCO3- [extracellular] + atorvastatin-acid [cytosol]. uptake of atorvastatin by enterocytes, encoded by SLCO2B1. https://link.springer.com/chapter/10.1007/978-1-4419-0840-7_2
- HCO3- [cytosol] + atorvastatin-lactone [extracellular] <-> HCO3- [extracellular] + atorvastatin-lactone [cytosol]. uptake of atorvastatin-lactone into hepatocytes, encoded by SLCO1B1 or SLCO2B1. https://link.springer.com/chapter/10.1007/978-1-4419-0840-7_2
- HCO3- [cytosol] + cerivastatin [extracellular] <-> HCO3- [extracellular] + cerivastatin [cytosol]. cerivastatin uptake by hepatocytes, encoded by SLCO1B1. https://link.springer.com/chapter/10.1007/978-1-4419-0840-7_2
- HCO3- [cytosol] + fluvastatin [extracellular] <-> HCO3- [extracellular] + fluvastatin [cytosol]. uptake of fluvastatin by enterocytes, encoded by SLCO2B1. https://link.springer.com/chapter/10.1007/978-1-4419-0840-7_2
- HCO3- [cytosol] + pitavastatin [extracellular] <-> HCO3- [extracellular] + pitavastatin [cytosol]. uptake of pitavastatin by enterocytes, encoded by SLCO1A2 or SLCO2B1. https://link.springer.com/chapter/10.1007/978-1-4419-0840-7_2
- HCO3- [cytosol] + pravastatin [extracellular] <-> HCO3- [extracellular] + pravastatin [cytosol]. uptake of pravastatin by enterocytes, encoded by SLCO2B1. PMID 12724351. https://link.springer.com/chapter/10.1007/978-1-4419-0840-7_2
- HCO3- [cytosol] + rosuvastatin [extracellular] <-> HCO3- [extracellular] + rosuvastatin [cytosol]. uptake of rosuvastatin by enterocytes, encoded by SLCO1A2 or SLCO2B1. https://link.springer.com/chapter/10.1007/978-1-4419-0840-7_2
- HCO3- [cytosol] + simvastatin lactone form [extracellular] <-> HCO3- [extracellular] + simvastatin lactone form [cytosol]. uptake of simvastatin by hepatocytes, encoded by SLCO1B1. PMID 21245207, 19785645, 21942630. https://link.springer.com/chapter/10.1007/978-1-4419-0840-7_2
- ATP [cytosol] + H2O [cytosol] + simvastatin lactone form [cytosol] -> ADP [cytosol] + H+ [cytosol] + Pi [cytosol] + simvastatin lactone form [extracellular]. efflux of simvastatin by P-gp from the enterocytes into lumen (EC 7.6.2.2), encoded by ABCB1. PMID 15616150.
- simvastatin lactone form [extracellular] <-> simvastatin lactone form [cytosol]. uptake of simvastatin by enterocytes, no gene assigned. PMID 16714062.
- H2O + simvastatin lactone form -> H+ + simvastatin dihydroxy acid form in the cytosol. conversion of simvastatin pro-drug to active form (EC 3.1.1.2), encoded by PON3. PMID 1976071, 9321523, 1971563, 11950779.
- ATP [cytosol] + H2O [cytosol] + simvastatin dihydroxy acid form [cytosol] -> ADP [cytosol] + H+ [cytosol] + Pi [cytosol] + simvastatin dihydroxy acid form [extracellular]. efflux of simvastatin dihydroxy acid form into bile, encoded by ABCB1. PMID 19482594, 16321621, 15497697. ISBN:9780071769396